A KEGG organism pathway
Organism: Psychrobacter sp. P11G5 (Prokaryotes > Bacteria > other Gammaproteobacteria > Psychrobacter)
The steps and any description are KEGG's general ones. This genome's genes are matched to them by orthology.

## Reactions
- Sulfate <=> Adenylyl sulfate. ATP + Sulfate <=> Diphosphate + Adenylyl sulfate (R00529, EC 2.7.7.4). Catalysed by sulfate adenylyltransferase: sat (AK825_07500).
- 3'-Phosphoadenylyl sulfate => Sulfite. Thioredoxin + 3'-Phosphoadenylyl sulfate <=> Thioredoxin disulfide + Sulfite + Adenosine 3',5'-bisphosphate (R02021, EC 1.8.4.8). Catalysed by phosphoadenosine phosphosulfate reductase: AK825_07515.
- Sulfite <=> Hydrogen sulfide. Hydrogen sulfide + 3 NADP+ + 3 H2O <=> Sulfite + 3 NADPH + 3 H+ (R00858, EC 1.8.1.2). Catalysed by sulfite reductase (NADPH) hemoprotein beta-component: AK825_07505.

## Other genes on the map
- AK825_07485: sulfate ABC transporter substrate-binding protein [K02048]
- AK825_07490: sulfate ABC transporter substrate-binding protein [K23163]
- AK825_07480: sulfate/thiosulfate transporter subunit [K02046]
- AK825_07475: sulfate ABC transporter permease [K02047]
- AK825_12705: cytochrome

Name of this pathway: Sulfur metabolism - Psychrobacter sp. P11G5
KEGG pathway psyg00920
Class: Metabolism > Energy metabolism

## Modules complete in this genome
- Dimethylsulfoniopropionate (DMSP) degradation, cleavage pathway, DMSP => propionyl-CoA (M00993)
